Cholesterol degradation in an organism or community that the file does not name
Subsystem of SRR9220585.asm1 (Gibbons-Lab/2021_microbiome_course_data), a genome-scale metabolic model of an organism or community that the file does not name. It holds 29 reactions and 8 genes.
The model file names no subsystems; reactions are grouped by the subsystem or pathway that their identifiers have in BiGG, VMH, KEGG or MetaCyc, so a group may be only a fragment of its pathway.

reaction | equation | compartment | EC | gene rule | PMID
MNXR19104 | Chsterol c + Nicotinamide adenine dinucleotide => Cholest-4-en-3-one + H+ + Nicotinamide adenine dinucleotide - reduced | cytosol | - | k141_234_3 | -
MNXR19061 | Cholest-4-en-3-one + Nicotinamide adenine dinucleotide - reduced + O2 => H+ + H2O + 26-Hydroxycholest-4-en-3-one + Nicotinamide adenine dinucleotide | cytosol | - | - | -
CYP2 | 26-Hydroxycholest-4-en-3-one + Nicotinamide adenine dinucleotide => H+ + Nicotinamide adenine dinucleotide - reduced + 26-Oxocholest-4-en-3-one | cytosol | - | - | -
CYP3 | H+ + Nicotinamide adenine dinucleotide - reduced + O2 + 26-Oxocholest-4-en-3-one => 26-Carboxycholest-4-en-3-one + H2O + Nicotinamide adenine dinucleotide | cytosol | - | - | -
MNXR86378 | ATP + 26-Carboxycholest-4-en-3-one + Coenzyme A + 3 H+ => ADP + CoA-cholest-4-en-3-one C8 side chain + Phosphate | cytosol | - | k141_2096_13 | -
MNXR87732 | CoA-cholest-4-en-3-one C8 side chain + Flavin adenine dinucleotide oxidized => CoA-24-ene-cholest-4-en-3-one C8 side chain + Flavin adenine dinucleotide reduced | cytosol | - | - | -
ECHA191 | CoA-24-ene-cholest-4-en-3-one C8 side chain + H2O <=> CoA-24-hydroxy-cholest-4-en-3-one C8 side chain | cytosol | - | k141_528_206 | -
FADB2 | CoA-24-hydroxy-cholest-4-en-3-one C8 side chain + Nicotinamide adenine dinucleotide => H+ + Nicotinamide adenine dinucleotide - reduced + CoA-24-one-cholest-4-en-3-one C8 side chain | cytosol | - | - | -
MNXR76950 | Coenzyme A + CoA-24-one-cholest-4-en-3-one C8 side chain => CoA-cholest-4-en-3-one C5 side chain + Propanoyl-CoA | cytosol | - | - | -
MNXR87732 | CoA-cholest-4-en-3-one C5 side chain + Flavin adenine dinucleotide oxidized => CoA-22-ene-cholest-4-en-3-one C5 side chain + Flavin adenine dinucleotide reduced | cytosol | - | k141_528_209 | -
ECHA192 | CoA-22-ene-cholest-4-en-3-one C5 side chain + H2O <=> CoA-22-hydroxy-cholest-4-en-3-one C5 side chain | cytosol | - | k141_528_206 | -
FADB3 | CoA-22-hydroxy-cholest-4-en-3-one C5 side chain + Nicotinamide adenine dinucleotide => H+ + Nicotinamide adenine dinucleotide - reduced + CoA-22-one-cholest-4-en-3-one C5 side chain | cytosol | - | - | -
MNXR22325 | Coenzyme A + CoA-22-one-cholest-4-en-3-one C5 side chain => Acetyl-CoA + CoA-cholest-4-en-3-one C3 side chain | cytosol | - | - | -
MNXR87738 | CoA-cholest-4-en-3-one C3 side chain + Flavin adenine dinucleotide oxidized + H+ => CoA-20-ene-cholest-4-en-3-one C5 side chain + Flavin adenine dinucleotide reduced | cytosol | - | k141_528_209 | -
ECHA193 | CoA-20-ene-cholest-4-en-3-one C5 side chain + H2O <=> CoA-20-hydroxy-cholest-4-en-3-one C5 side chain | cytosol | - | - | -
MNXR76960 | CoA-20-hydroxy-cholest-4-en-3-one C5 side chain => Androst-4-ene-3,17-dione + 4 H+ + Propanoyl-CoA | cytosol | - | - | -
MNXR85993 | Androst-4-ene-3,17-dione + Nicotinamide adenine dinucleotide => Androsta-1,4-diene-3,17-dione + H+ + Nicotinamide adenine dinucleotide - reduced | cytosol | - | - | -
R09860 | Androsta-1,4-diene-3,17-dione + H+ + Nicotinamide adenine dinucleotide - reduced + O2 => 9alpha-Hydroxyandrosta-1,4-diene-3,17-dione + H2O + Nicotinamide adenine dinucleotide | cytosol | - | k141_1741_79 | -
MNXR19078 | 9alpha-Hydroxyandrosta-1,4-diene-3,17-dione => Secophenol | cytosol | - | - | -
MNXR75761 | Secophenol + Reduced FMN + O2 => 3,4-Dihydroxy-9,10-secoandrosta-1,3,5(10)-triene-9,17-dione + FMN C17H19N4O9P + H2O | cytosol | - | - | -
R04597 | 3,4-Dihydroxy-9,10-secoandrosta-1,3,5(10)-triene-9,17-dione + O2 => 9,10-disecoandrosta-1(10),2-dien-4-oate | cytosol | - | - | -
MNXR76953 | 9,10-disecoandrosta-1(10),2-dien-4-oate + H2O => (2Z,4Z)-2-Hydroxyhexa-2,4-dienoic acid + 3-[(3aS,4S,7aS)-7a-Methyl-1,5-dioxo-octahydro-1H-inden-4-yl]propanoic acid | cytosol | - | k141_1990_161 | -
R09960 | H2O + (2Z,4Z)-2-Hydroxyhexa-2,4-dienoic acid => 4-Hydroxy-2-oxohexanoic acid + H+ | cytosol | - | k141_528_112 | -
MNXR22341 | ATP + Coenzyme A + 3 H+ + 3-[(3aS,4S,7aS)-7a-Methyl-1,5-dioxo-octahydro-1H-inden-4-yl]propanoic acid => AMP + 3-[(3aS,4S,7aS)-7a-Methyl-1,5-dioxo-octahydro-1H-inden-4-yl]propanoyl-CoA; + Diphosphate | cytosol | - | k141_10_90 | -
HIPB | H+ + 3-[(3aS,4S,7aS)-7a-Methyl-1,5-dioxo-octahydro-1H-inden-4-yl]propanoyl-CoA; + Nicotinamide adenine dinucleotide - reduced => 5-hydroxy-3-[(3aS,4S,5R,7aS)-7a-methyl-1,5-dioxo-octahydro-1H-inden-4-yl]propanoyl-CoA + Nicotinamide adenine dinucleotide | cytosol | - | - | -
MNXR87739 | 5-hydroxy-3-[(3aS,4S,5R,7aS)-7a-methyl-1,5-dioxo-octahydro-1H-inden-4-yl]propanoyl-CoA + Flavin adenine dinucleotide oxidized => Flavin adenine dinucleotide reduced + (2E)-3-[(3aS,4S,5R,7aS)-5-hydroxy-7a-methyl-1-oxo-octahydro-1H-inden-4-yl]prop-2-enoyl-CoA | cytosol | - | - | -
MNXR84970 | H2O + (2E)-3-[(3aS,4S,5R,7aS)-5-hydroxy-7a-methyl-1-oxo-octahydro-1H-inden-4-yl]prop-2-enoyl-CoA => 3-[(3aS,4S,5R,7aS)-5-hydroxy-7a-methyl-1-oxo-octahydro-1H-inden-4-yl]-3-hydroxypropanoyl-CoA | cytosol | - | - | -
MNXR22345 | 3-[(3aS,4S,5R,7aS)-5-hydroxy-7a-methyl-1-oxo-octahydro-1H-inden-4-yl]-3-hydroxypropanoyl-CoA + Nicotinamide adenine dinucleotide => H+ + 3-[(3aS,4S,5R,7aS)-5-hydroxy-7a-methyl-1-oxo-octahydro-1H-inden-4-yl]-3-oxopropanoyl-CoA + Nicotinamide adenine dinucleotide - reduced | cytosol | - | - | -
HIAA | H2O + 3-[(3aS,4S,5R,7aS)-5-hydroxy-7a-methyl-1-oxo-octahydro-1H-inden-4-yl]-3-oxopropanoyl-CoA => Acetyl-CoA + 3-[(3aS,4S,5R,7aS)-5-hydroxy-7a-methyl-1-oxo-octahydro-1H-indene-4-carboxylate | cytosol | - | - | -

Genes: k141_234_3, k141_528_209, k141_528_206, k141_2096_13, k141_10_90, k141_1990_161, k141_528_112, k141_1741_79